Oscillatoria-nigro-viridis (paromita98/RECONSTRUCTION-OF-GENOME-SCALE-METABOLIC-MODEL): aerobic respiration III (alternative oxidase pathway)
Organism: an organism or community that the file does not name
9 reactions and 8 genes.

1. quinone reductase (rxn05747_c0), EC 1.6.5.2
   H+ + NADH + Menaquinone 7 → NAD + mql7  (cytosol)

2. NADH:ubiquinone oxidoreductase (rxn06108_c0), EC 1.6.5.9
   H+ + NADH + Q → NAD + QH2  (cytosol)
   Genes: NC_019729_1_1164021_1166006 and (NC_019729_1_1166583_1168010 or NC_019729_1_2394053_2395201 or NC_019729_1_2846212_2847381 or NC_019729_1_6178869_6177652) and NC_019729_1_1679127_1680374 and NC_019729_1_1744823_1743912

3. fumarate reductase (rxn08527_c0), EC 1.3.5.1
   Fumarate + Menaquinol 8 → Succinate + Menaquinone 8  (cytosol)

4. fumarate reductase complex (i.e. FRD, involved in anaerobic respiration, repressed in aerobic respiration) (rxn09272_c0), EC 1.3.5.1
   Succinate + Ubiquinone-8 → Fumarate + Ubiquinol-8  (cytosol)
   Genes: NC_019729_1_870793_869066

5. fumarate reductase (rxn08528_c0), EC 1.3.5.1
   Fumarate + 2-Demethylmenaquinol 8 → Succinate + 2-Demethylmenaquinone 8  (cytosol)

6. Succinic dehydrogenase (rxn09417_c0), EC 1.3.5.1
   Succinate + Ubiquinone-6 → Fumarate + Ubiquinol-6  (cytosol)
   Genes: NC_019729_1_870793_869066

7. succinate dehydrogenase (menaquinol 7:0 proton) (rxn13706_c0), EC 1.3.5.1
   Fumarate [cytosol] + mql7 [extracellular space] ⇌ Succinate [cytosol] + Menaquinone 7 [extracellular space]

8. succinate dehydrogenase (methylmenaquinol 7: 0proton) (rxn13707_c0), EC 1.3.5.1
   Fumarate [cytosol] + methymenaquinol 7 [extracellular space] → Succinate [cytosol] + methylmenaquinone 7 [extracellular space]

9. quinone reductase (rxn08976_c0), EC 1.6.5.2
   H+ + NADH + 2-Demethylmenaquinone 8 → NAD + 2-Demethylmenaquinol 8  (cytosol)